One subsystem of filtered-Reactions.tbl (DriesClose/Validation-PaRMMoSaHN), a genome-scale metabolic model of an organism or community that the file does not name: 8 reactions and 3 genes.

- NAD + Tetrahydrofolate <-> H+ + NADH + Dihydrofolate in the cytosol. 5,6,7,8-Tetrahydrofolate:NAD+ oxidoreductase (EC 1.5.1.3, 1.5.1.4), encoded by BPNJPA_03060 or BPNJPA_06420.
- NADP + Tetrahydrofolate <-> H+ + NADPH + Dihydrofolate in the cytosol. 5,6,7,8-Tetrahydrofolate:NADP+ oxidoreductase (EC 1.5.1.3, 1.5.1.4), encoded by BPNJPA_03060 or BPNJPA_06420.
- NAD + Dihydrofolate <-> H+ + NADH + Folate in the cytosol. Dihydrofolate:NAD+ oxidoreductase (EC 1.5.1.3, 1.5.1.4), encoded by BPNJPA_03060 or BPNJPA_06420.
- H+ + NADPH + Folate -> NADP + Dihydrofolate in the cytosol. Dihydrofolate:NADP+ oxidoreductase (EC 1.5.1.3, 1.5.1.4), encoded by BPNJPA_03060 or BPNJPA_06420.
- 2 H+ + 2 NADPH + Folate -> 2 NADP + Tetrahydrofolate in the cytosol. 5,6,7,8-tetrahydrofolate:NADP+ oxidoreductase (EC 1.5.1.3, 1.5.1.4), encoded by BPNJPA_03060 or BPNJPA_06420.
- H2O + Glycine + 5-10-Methylenetetrahydrofolate <-> L-Serine + Tetrahydrofolate in the cytosol. 5,10-Methylenetetrahydrofolate:glycine hydroxymethyltransferase (EC 2.1.2.1), encoded by BPNJPA_09580.
- L-Serine + H4MPT -> H2O + Glycine + 5,10-Methylenetetrahydromethanopterin in the cytosol. 5,10-methylenetetrahydromethanopterin:glycine hydroxymethyltransferase (EC 2.1.2.1), encoded by BPNJPA_09580. Closed in the default model.
- 2 H+ + 2 NADH + Folate -> 2 NAD + Tetrahydrofolate in the cytosol. 5,6,7,8-Tetrahydrofolate:NAD+ oxidoreductase (EC 1.5.1.3, 1.5.1.4), encoded by BPNJPA_03060 or BPNJPA_06420.

Subsystem: dTMP de novo biosynthesis (mitochondrial)